One subsystem of Mus musculus (SchroederLabWSU/ecMMU1868-TPS), a genome-scale metabolic model of Mus musculus: 6163 reactions and 291 genes (part 9 of 36).

1208. Na+/glutamate symport
   L-Glutamate [extracellular] + Sodium [extracellular] + 7.00391 prot_Q9DCP2 [cytoplasm] -> L-Glutamate [cytoplasm] + Sodium [cytoplasm]
   Genes: Slc38a3

1209. L-glutamate secretion via secretory vesicle (ATP driven), EC 3.6.3.21
   ATP [cytoplasm] + L-Glutamate [cytoplasm] + H2O [cytoplasm] + 0.330047 prot_Q3UE85 [cytoplasm] -> ADP [cytoplasm] + L-Glutamate [extracellular] + H+ [cytoplasm] + Orthophosphate [cytoplasm]
   Genes: Slc17a8

1210. Glutamate transport via Na, H symport and K antiport
   L-Glutamate [extracellular] + H+ [extracellular] + Potassium [cytoplasm] + 3 Sodium [extracellular] + 1.16253 prot_Q6P1Z8 [cytoplasm] -> L-Glutamate [cytoplasm] + H+ [cytoplasm] + Potassium [extracellular] + 3 Sodium [cytoplasm]
   Genes: Slc1a1

1211. L-glutamate secretion via secretory vesicle (ATP driven), EC 3.6.3.21
   ATP [cytoplasm] + L-Glutamate [cytoplasm] + H2O [cytoplasm] + 284.742 prot_Q8JZR7 [cytoplasm] -> ADP [cytoplasm] + L-Glutamate [extracellular] + H+ [cytoplasm] + Orthophosphate [cytoplasm]
   Genes: Slc17a7

1212. Glutamate transport via Na, H symport and K antiport
   L-Glutamate [extracellular] + H+ [extracellular] + Potassium [cytoplasm] + 3 Sodium [extracellular] + 1.18991 prot_D3YY51 [cytoplasm] -> L-Glutamate [cytoplasm] + H+ [cytoplasm] + Potassium [extracellular] + 3 Sodium [cytoplasm]
   Genes: Slc1a3

1213. Orotate-Glutamate Antiport
   L-Glutamate [cytoplasm] + Orotate [extracellular] + 0.106023 prot_A0A3B2WD85 [cytoplasm] -> L-Glutamate [extracellular] + Orotate [cytoplasm]
   Genes: Slc22a7

1214. Glutamate transport via Na, H symport and K antiport
   L-Glutamate [extracellular] + H+ [extracellular] + Potassium [cytoplasm] + 3 Sodium [extracellular] + 29.2207 prot_A2APL5 [cytoplasm] -> L-Glutamate [cytoplasm] + H+ [cytoplasm] + Potassium [extracellular] + 3 Sodium [cytoplasm]
   Genes: Slc1a2

1215. Na+/K+ Exchanging ATPase, EC 3.6.3.9
   ATP [cytoplasm] + H2O [cytoplasm] + Potassium [extracellular] + Sodium [cytoplasm] + 1.5419 prot_Q99ME6 [cytoplasm] + 4.27875 prot_Q9WV27 [cytoplasm] -> ADP [cytoplasm] + H+ [cytoplasm] + Potassium [cytoplasm] + Sodium [extracellular] + Orthophosphate [cytoplasm]
   Genes: Atp1a4 and Atp1b4

1216. Glutamate transport via Na, H symport and K antiport
   L-Glutamate [extracellular] + H+ [extracellular] + Potassium [cytoplasm] + 3 Sodium [extracellular] + 2.65413 prot_Q7TQH6 [cytoplasm] -> L-Glutamate [cytoplasm] + H+ [cytoplasm] + Potassium [extracellular] + 3 Sodium [cytoplasm]
   Genes: Slc1a7

1217. Na+/K+ Exchanging ATPase, EC 3.6.3.9
   ATP [cytoplasm] + H2O [cytoplasm] + Potassium [extracellular] + Sodium [cytoplasm] + 0.642991 prot_B0LAB6 [cytoplasm] + 19.0354 prot_D3YYN7 [cytoplasm] -> ADP [cytoplasm] + H+ [cytoplasm] + Potassium [cytoplasm] + Sodium [extracellular] + Orthophosphate [cytoplasm]
   Genes: Atp1b1 and Atp1a2

1218. Potassium transport via uniport (facilitated diffusion)
   Potassium [cytoplasm] + 1.43632 prot_P97794 [cytoplasm] + 1.66841 prot_Q8BIU4 [cytoplasm] -> Potassium [extracellular]
   Genes: Kcnj8 and Abcc8

1219. Na+/K+ Exchanging ATPase, EC 3.6.3.9
   ATP [cytoplasm] + H2O [cytoplasm] + Potassium [extracellular] + Sodium [cytoplasm] + 11.1436 prot_D3YYN7 [cytoplasm] + 4.45385 prot_Q99ME6 [cytoplasm] -> ADP [cytoplasm] + H+ [cytoplasm] + Potassium [cytoplasm] + Sodium [extracellular] + Orthophosphate [cytoplasm]
   Genes: Atp1a2 and Atp1b4

1220. Potassium transport via uniport (facilitated diffusion)
   Potassium [cytoplasm] + 5.17304 prot_E9PUE8 [cytoplasm] + 1.43632 prot_P97794 [cytoplasm] -> Potassium [extracellular]
   Genes: Kcnj8 and Abcc9

1221. Na+/K+ Exchanging ATPase, EC 3.6.3.9
   ATP [cytoplasm] + H2O [cytoplasm] + Potassium [extracellular] + Sodium [cytoplasm] + 0.604574 prot_P97370 [cytoplasm] + 2.14963 prot_Q3TXF9 [cytoplasm] -> ADP [cytoplasm] + H+ [cytoplasm] + Potassium [cytoplasm] + Sodium [extracellular] + Orthophosphate [cytoplasm]
   Genes: Atp1b3 and Atp1a1

1222. Potassium transport via uniport (facilitated diffusion)
   Potassium [cytoplasm] + 0.838324 prot_A0A1C7CYV4 [cytoplasm] + 1.66841 prot_Q8BIU4 [cytoplasm] -> Potassium [extracellular]
   Genes: Kcnj11 and Abcc8

1223. Na+/K+ Exchanging ATPase, EC 3.6.3.9
   ATP [cytoplasm] + H2O [cytoplasm] + Potassium [extracellular] + Sodium [cytoplasm] + 0.130314 prot_B0LAB6 [cytoplasm] + 4.27875 prot_Q9WV27 [cytoplasm] -> ADP [cytoplasm] + H+ [cytoplasm] + Potassium [cytoplasm] + Sodium [extracellular] + Orthophosphate [cytoplasm]
   Genes: Atp1b1 and Atp1a4

1224. Potassium transport via uniport (facilitated diffusion)
   Potassium [cytoplasm] + 0.838324 prot_A0A1C7CYV4 [cytoplasm] + 5.17304 prot_E9PUE8 [cytoplasm] -> Potassium [extracellular]
   Genes: Kcnj11 and Abcc9

1225. Na+/K+ Exchanging ATPase, EC 3.6.3.9
   ATP [cytoplasm] + H2O [cytoplasm] + Potassium [extracellular] + Sodium [cytoplasm] + 0.278206 prot_I7HIF3 [cytoplasm] + 0.579585 prot_Q8CGD9 [cytoplasm] -> ADP [cytoplasm] + H+ [cytoplasm] + Potassium [cytoplasm] + Sodium [extracellular] + Orthophosphate [cytoplasm]
   Genes: Atp1b2 and Atp1a3

1226. Potassium transport out via proton antiport
   H+ [extracellular] + Potassium [cytoplasm] -> H+ [cytoplasm] + Potassium [extracellular]

1227. Na+/K+ Exchanging ATPase, EC 3.6.3.9
   ATP [cytoplasm] + H2O [cytoplasm] + Potassium [extracellular] + Sodium [cytoplasm] + 0.278206 prot_I7HIF3 [cytoplasm] + 2.02634 prot_Q3TXF9 [cytoplasm] -> ADP [cytoplasm] + H+ [cytoplasm] + Potassium [cytoplasm] + Sodium [extracellular] + Orthophosphate [cytoplasm]
   Genes: Atp1b2 and Atp1a1

1228. Na+/Ca2+-K+ exchange (reversible)
   Calcium [cytoplasm] + Potassium [cytoplasm] + 4 Sodium [extracellular] + 29.3696 prot_Q91WD8 [cytoplasm] -> Calcium [extracellular] + Potassium [extracellular] + 4 Sodium [cytoplasm]
   Genes: Slc24a1

1229. Na+/K+ Exchanging ATPase, EC 3.6.3.9
   ATP [cytoplasm] + H2O [cytoplasm] + Potassium [extracellular] + Sodium [cytoplasm] + 1.85781 prot_D3YYN7 [cytoplasm] + 0.278206 prot_I7HIF3 [cytoplasm] -> ADP [cytoplasm] + H+ [cytoplasm] + Potassium [cytoplasm] + Sodium [extracellular] + Orthophosphate [cytoplasm]
   Genes: Atp1b2 and Atp1a2

1230. Na+/Ca2+-K+ exchange (reversible)
   Calcium [cytoplasm] + Potassium [cytoplasm] + 4 Sodium [extracellular] + 4.70746 prot_Q3UWW4 [cytoplasm] -> Calcium [extracellular] + Potassium [extracellular] + 4 Sodium [cytoplasm]
   Genes: Slc24a2

1231. Na+/K+ Exchanging ATPase, EC 3.6.3.9
   ATP [cytoplasm] + H2O [cytoplasm] + Potassium [extracellular] + Sodium [cytoplasm] + 0.390418 prot_B0LAB6 [cytoplasm] + 12.6066 prot_Q3TXF9 [cytoplasm] -> ADP [cytoplasm] + H+ [cytoplasm] + Potassium [cytoplasm] + Sodium [extracellular] + Orthophosphate [cytoplasm]
   Genes: Atp1b1 and Atp1a1

1232. SRTNt6 LPAREN 2 RPAREN r
   2 Potassium [cytoplasm] + 2 Sodium [extracellular] + 15.7844 prot_Q5UBE7 [cytoplasm] + Serotonin [extracellular] -> 2 Potassium [extracellular] + 2 Sodium [cytoplasm] + Serotonin [cytoplasm]
   Genes: Slc6a4

1233. Na+/K+ Exchanging ATPase, EC 3.6.3.9
   ATP [cytoplasm] + H2O [cytoplasm] + Potassium [extracellular] + Sodium [cytoplasm] + 12.1545 prot_Q3TXF9 [cytoplasm] + 4.45385 prot_Q99ME6 [cytoplasm] -> ADP [cytoplasm] + H+ [cytoplasm] + Potassium [cytoplasm] + Sodium [extracellular] + Orthophosphate [cytoplasm]
   Genes: Atp1b4 and Atp1a1

1234. SRTNt6 LPAREN 2 RPAREN r (reversible)
   2 Potassium [extracellular] + 2 Sodium [cytoplasm] + 15.7844 prot_Q5UBE7 [cytoplasm] + Serotonin [cytoplasm] -> 2 Potassium [cytoplasm] + 2 Sodium [extracellular] + Serotonin [extracellular]
   Genes: Slc6a4

1235. HMR 9612
   Sodium [extracellular] + Serotonin [extracellular] -> Sodium [cytoplasm] + Serotonin [cytoplasm]

1236. Serotonin Transport by Ent4 (reversible)
   H+ [cytoplasm] + 31.7814 prot_Q8R139 [cytoplasm] + Serotonin [cytoplasm] -> H+ [extracellular] + Serotonin [extracellular]
   Genes: Slc29a4

1237. Serotonin Transport by Ent4
   H+ [extracellular] + 31.7814 prot_Q8R139 [cytoplasm] + Serotonin [extracellular] -> H+ [cytoplasm] + Serotonin [cytoplasm]
   Genes: Slc29a4

1238. Serotonin uniport (reversible)
   92.3611 prot_A0A3B2WB35 [cytoplasm] + Serotonin [cytoplasm] -> Serotonin [extracellular]
   Genes: Slc22a1

1239. Serotonin uniport
   92.3611 prot_A0A3B2WB35 [cytoplasm] + Serotonin [extracellular] -> Serotonin [cytoplasm]
   Genes: Slc22a1

1240. Serotonin uniport (reversible)
   13.0859 prot_O70577 [cytoplasm] + Serotonin [cytoplasm] -> Serotonin [extracellular]
   Genes: Slc22a2

1241. Serotonin uniport
   13.0859 prot_O70577 [cytoplasm] + Serotonin [extracellular] -> Serotonin [cytoplasm]
   Genes: Slc22a2

1242. Resistance-Nodulation-Cell Division (RND) TCDB:2.A.60.1.14 (reversible)
   Reduced Glutathione [extracellular] + Bicarbonate [extracellular] + 4.25662 prot_Q99K89 [cytoplasm] + Serotonin [cytoplasm] -> Reduced Glutathione [cytoplasm] + Bicarbonate [cytoplasm] + Serotonin [extracellular]
   Genes: Slco1a5

1243. Resistance-Nodulation-Cell Division (RND) TCDB:2.A.60.1.14
   Reduced Glutathione [cytoplasm] + Bicarbonate [cytoplasm] + 4.25662 prot_Q99K89 [cytoplasm] + Taurocholic acid [extracellular] -> Reduced Glutathione [extracellular] + Bicarbonate [extracellular] + Taurocholic acid [cytoplasm]
   Genes: Slco1a5

1244. Resistance-Nodulation-Cell Division (RND) TCDB:2.A.60.1.14 (reversible)
   Taurolithocholate [cytoplasm] + Reduced Glutathione [extracellular] + Bicarbonate [extracellular] + 4.25662 prot_Q99K89 [cytoplasm] -> Taurolithocholate [extracellular] + Reduced Glutathione [cytoplasm] + Bicarbonate [cytoplasm]
   Genes: Slco1a5

1245. Glycoside-Pentoside-Hexuronide (GPH):Cation Symporter TCDB:2.A.28.1.1
   Taurolithocholate [extracellular] + 2 Sodium [extracellular] + 609.469 prot_A0A8V5KH54 [cytoplasm] -> Taurolithocholate [cytoplasm] + 2 Sodium [cytoplasm]
   Genes: Slc10a1

1246. Resistance-Nodulation-Cell Division (RND) TCDB:2.A.60.1.14
   Taurolithocholate [extracellular] + Reduced Glutathione [cytoplasm] + Bicarbonate [cytoplasm] + 4.25662 prot_Q99K89 [cytoplasm] -> Taurolithocholate [cytoplasm] + Reduced Glutathione [extracellular] + Bicarbonate [extracellular]
   Genes: Slco1a5

1247. Resistance-Nodulation-Cell Division (RND) TCDB:2.A.60.1.14 (reversible)
   Glycolithocholate [cytoplasm] + Reduced Glutathione [extracellular] + Bicarbonate [extracellular] + 4.25662 prot_Q99K89 [cytoplasm] -> Glycolithocholate [extracellular] + Reduced Glutathione [cytoplasm] + Bicarbonate [cytoplasm]
   Genes: Slco1a5

1248. Glycoside-Pentoside-Hexuronide (GPH):Cation Symporter TCDB:2.A.28.1.1
   Glycolithocholate [extracellular] + 2 Sodium [extracellular] + 873.023 prot_A0A8V5KH54 [cytoplasm] -> Glycolithocholate [cytoplasm] + 2 Sodium [cytoplasm]
   Genes: Slc10a1

1249. Resistance-Nodulation-Cell Division (RND) TCDB:2.A.60.1.14
   Glycolithocholate [extracellular] + Reduced Glutathione [cytoplasm] + Bicarbonate [cytoplasm] + 4.25662 prot_Q99K89 [cytoplasm] -> Glycolithocholate [cytoplasm] + Reduced Glutathione [extracellular] + Bicarbonate [extracellular]
   Genes: Slco1a5

1250. Resistance-Nodulation-Cell Division (RND) TCDB:2.A.60.1.14 (reversible)
   Sulfoglycolithocholate [cytoplasm] + Reduced Glutathione [extracellular] + Bicarbonate [extracellular] + 4.25662 prot_Q99K89 [cytoplasm] -> Sulfoglycolithocholate [extracellular] + Reduced Glutathione [cytoplasm] + Bicarbonate [cytoplasm]
   Genes: Slco1a5

1251. Resistance-Nodulation-Cell Division (RND) TCDB:2.A.60.1.14
   Sulfoglycolithocholate [extracellular] + Reduced Glutathione [cytoplasm] + Bicarbonate [cytoplasm] + 4.25662 prot_Q99K89 [cytoplasm] -> Sulfoglycolithocholate [cytoplasm] + Reduced Glutathione [extracellular] + Bicarbonate [extracellular]
   Genes: Slco1a5

1252. Resistance-Nodulation-Cell Division (RND) TCDB:2.A.60.1.14 (reversible)
   Sulfotaurolithocholate [cytoplasm] + Reduced Glutathione [extracellular] + Bicarbonate [extracellular] + 4.25662 prot_Q99K89 [cytoplasm] -> Sulfotaurolithocholate [extracellular] + Reduced Glutathione [cytoplasm] + Bicarbonate [cytoplasm]
   Genes: Slco1a5

1253. HMR 9621
   Sulfotaurolithocholate [extracellular] + Sodium [extracellular] + 1.21782 prot_Q9CXB2 [cytoplasm] -> Sulfotaurolithocholate [cytoplasm] + Sodium [cytoplasm]
   Genes: Slc10a6

1254. Resistance-Nodulation-Cell Division (RND) TCDB:2.A.60.1.14
   Sulfotaurolithocholate [extracellular] + Reduced Glutathione [cytoplasm] + Bicarbonate [cytoplasm] + 4.25662 prot_Q99K89 [cytoplasm] -> Sulfotaurolithocholate [cytoplasm] + Reduced Glutathione [extracellular] + Bicarbonate [extracellular]
   Genes: Slco1a5

1255. Resistance-Nodulation-Cell Division (RND) TCDB:2.A.60.1.14 (reversible)
   Reduced Glutathione [extracellular] + Bicarbonate [extracellular] + 4.25662 prot_Q99K89 [cytoplasm] + L-Thyroxine [cytoplasm] -> Reduced Glutathione [cytoplasm] + Bicarbonate [cytoplasm] + L-Thyroxine [extracellular]
   Genes: Slco1a5

1256. Resistance-Nodulation-Cell Division (RND) TCDB:2.A.60.1.14
   Reduced Glutathione [cytoplasm] + Bicarbonate [cytoplasm] + 4.25662 prot_Q99K89 [cytoplasm] + Taurochenodeoxycholate [extracellular] -> Reduced Glutathione [extracellular] + Bicarbonate [extracellular] + Taurochenodeoxycholate [cytoplasm]
   Genes: Slco1a5

1257. Resistance-Nodulation-Cell Division (RND) TCDB:2.A.60.1.14 (reversible)
   Reduced Glutathione [extracellular] + Bicarbonate [extracellular] + 4.25662 prot_Q99K89 [cytoplasm] + 3,3,5-Triiodo-L-Thyronine [cytoplasm] -> Reduced Glutathione [cytoplasm] + Bicarbonate [cytoplasm] + 3,3,5-Triiodo-L-Thyronine [extracellular]
   Genes: Slco1a5

1258. Resistance-Nodulation-Cell Division (RND) TCDB:2.A.60.1.14
   Ursodeoxycholate [extracellular] + Reduced Glutathione [cytoplasm] + Bicarbonate [cytoplasm] + 4.25662 prot_Q99K89 [cytoplasm] -> Ursodeoxycholate [cytoplasm] + Reduced Glutathione [extracellular] + Bicarbonate [extracellular]
   Genes: Slco1a5

1259. Transport of Bile Acid, Ursodeoxycholate, Active Transport
   Ursodeoxycholate [cytoplasm] + ATP [cytoplasm] + H2O [cytoplasm] + 29.0713 prot_Q9CVX4 [cytoplasm] -> Ursodeoxycholate [extracellular] + ADP [cytoplasm] + H+ [cytoplasm] + Orthophosphate [cytoplasm]
   Genes: Abcc3

1260. Ursodeoxycholic acid transport via sodium cotransport
   Ursodeoxycholate [extracellular] + 2 Sodium [extracellular] + 2484.76 prot_A0A8V5KH54 [cytoplasm] -> Ursodeoxycholate [cytoplasm] + 2 Sodium [cytoplasm]
   Genes: Slc10a1

1261. Transport of Bile Acid, Ursodeoxycholate, Active Transport
   Ursodeoxycholate [cytoplasm] + ATP [cytoplasm] + H2O [cytoplasm] + 1954.4 prot_Q9JL39 [cytoplasm] -> Ursodeoxycholate [extracellular] + ADP [cytoplasm] + H+ [cytoplasm] + Orthophosphate [cytoplasm]
   Genes: Abcb11

1262. Ursodeoxycholic acid transport via sodium cotransport
   Ursodeoxycholate [extracellular] + 2 Sodium [extracellular] + 52.7266 prot_P70172 [cytoplasm] -> Ursodeoxycholate [cytoplasm] + 2 Sodium [cytoplasm]
   Genes: Slc10a2

1263. Transport of Bile Acid, Ursodeoxycholate, Active Transport
   Ursodeoxycholate [cytoplasm] + ATP [cytoplasm] + H2O [cytoplasm] + 37.9473 prot_Q9JL42 [cytoplasm] -> Ursodeoxycholate [extracellular] + ADP [cytoplasm] + H+ [cytoplasm] + Orthophosphate [cytoplasm]
   Genes: Abcc2

1264. Ursodeoxycholic acid transport via bicarbonate countertransport
   Ursodeoxycholate [extracellular] + Bicarbonate [cytoplasm] + 3.6889 prot_A0A0N4SUN2 [cytoplasm] -> Ursodeoxycholate [cytoplasm] + Bicarbonate [extracellular]
   Genes: Slco1b2

1265. Transport of Bile Acid, Ursodeoxycholate, Active Transport
   Ursodeoxycholate [cytoplasm] + ATP [cytoplasm] + H2O [cytoplasm] + 272.809 prot_E9Q236 [cytoplasm] -> Ursodeoxycholate [extracellular] + ADP [cytoplasm] + H+ [cytoplasm] + Orthophosphate [cytoplasm]
   Genes: Abcc4

1266. Ursodeoxycholic acid transport via bicarbonate countertransport
   Ursodeoxycholate [extracellular] + Bicarbonate [cytoplasm] + 0.0292857 prot_Q8BZU3 [cytoplasm] -> Ursodeoxycholate [cytoplasm] + Bicarbonate [extracellular]
   Genes: Slco2b1

1267. Ursodeoxycholic acid transport via bicarbonate countertransport (reversible)
   Ursodeoxycholate [cytoplasm] + Bicarbonate [extracellular] + 3.6889 prot_A0A0N4SUN2 [cytoplasm] -> Ursodeoxycholate [extracellular] + Bicarbonate [cytoplasm]
   Genes: Slco1b2

1268. Ursodeoxycholic acid transport via bicarbonate countertransport
   Ursodeoxycholate [extracellular] + Bicarbonate [cytoplasm] + 30.4622 prot_Q80WK2 [cytoplasm] -> Ursodeoxycholate [cytoplasm] + Bicarbonate [extracellular]
   Genes: Slc51b

1269. Ursodeoxycholic acid transport via bicarbonate countertransport (reversible)
   Ursodeoxycholate [cytoplasm] + Bicarbonate [extracellular] + 0.0292857 prot_Q8BZU3 [cytoplasm] -> Ursodeoxycholate [extracellular] + Bicarbonate [cytoplasm]
   Genes: Slco2b1

1270. Ursodeoxycholic acid transport via bicarbonate countertransport
   Ursodeoxycholate [extracellular] + Bicarbonate [cytoplasm] + 4.98888 prot_Q8R000 [cytoplasm] -> Ursodeoxycholate [cytoplasm] + Bicarbonate [extracellular]
   Genes: Slc51a

1271. Ursodeoxycholic acid transport via bicarbonate countertransport (reversible)
   Ursodeoxycholate [cytoplasm] + Bicarbonate [extracellular] + 30.4622 prot_Q80WK2 [cytoplasm] -> Ursodeoxycholate [extracellular] + Bicarbonate [cytoplasm]
   Genes: Slc51b

1272. Resistance-Nodulation-Cell Division (RND) TCDB:2.A.60.1.14
   Ursodeoxycholate [extracellular] + Glutathionyl-Leuc4 [cytoplasm] + Bicarbonate [cytoplasm] + 1459.8 prot_Q99K89 [cytoplasm] -> Ursodeoxycholate [cytoplasm] + Glutathionyl-Leuc4 [extracellular] + Bicarbonate [extracellular]
   Genes: Slco1a5

1273. Ursodeoxycholic acid transport via bicarbonate countertransport (reversible)
   Ursodeoxycholate [cytoplasm] + Bicarbonate [extracellular] + 4.98888 prot_Q8R000 [cytoplasm] -> Ursodeoxycholate [extracellular] + Bicarbonate [cytoplasm]
   Genes: Slc51a

1274. Resistance-Nodulation-Cell Division (RND) TCDB:2.A.60.1.14
   Ursodeoxycholate [extracellular] + 1-(S-Glutathionyl)-2,4-Dinitrobenzene [cytoplasm] + Bicarbonate [cytoplasm] + 0.567566 prot_Q99K89 [cytoplasm] -> Ursodeoxycholate [cytoplasm] + 1-(S-Glutathionyl)-2,4-Dinitrobenzene [extracellular] + Bicarbonate [extracellular]
   Genes: Slco1a5

1275. Bicarbonate transport (Na/HCO3 1:3 cotransport)
   3 Bicarbonate [extracellular] + Sodium [extracellular] + 3.60236 prot_D3YVG0 [cytoplasm] -> 3 Bicarbonate [cytoplasm] + Sodium [cytoplasm]
   Genes: Slc4a5

1276. Coprostanol transport via bicarbonate countertransport
   Coprostanol [extracellular] + Bicarbonate [cytoplasm] + 3.6889 prot_A0A0N4SUN2 [cytoplasm] -> Coprostanol [cytoplasm] + Bicarbonate [extracellular]
   Genes: Slco1b2

1277. Coprostanol ABC bile acid transporter
   ATP [cytoplasm] + Coprostanol [cytoplasm] + H2O [cytoplasm] + 9.13427 prot_Q9CVX4 [cytoplasm] -> ADP [cytoplasm] + Coprostanol [extracellular] + H+ [cytoplasm] + Orthophosphate [cytoplasm]
   Genes: Abcc3

1278. Coprostanol transport via sodium cotransport
   Coprostanol [extracellular] + 2 Sodium [extracellular] + 1309.53 prot_A0A8V5KH54 [cytoplasm] -> Coprostanol [cytoplasm] + 2 Sodium [cytoplasm]
   Genes: Slc10a1

1279. Coprostanol ABC bile acid transporter
   ATP [cytoplasm] + Coprostanol [cytoplasm] + H2O [cytoplasm] + 1019.69 prot_Q9JL39 [cytoplasm] -> ADP [cytoplasm] + Coprostanol [extracellular] + H+ [cytoplasm] + Orthophosphate [cytoplasm]
   Genes: Abcb11

1280. Coprostanol transport via sodium cotransport
   Coprostanol [extracellular] + 2 Sodium [extracellular] + 15.2239 prot_P70172 [cytoplasm] -> Coprostanol [cytoplasm] + 2 Sodium [cytoplasm]
   Genes: Slc10a2

1281. Coprostanol ABC bile acid transporter
   ATP [cytoplasm] + Coprostanol [cytoplasm] + H2O [cytoplasm] + 13.569 prot_Q9JL42 [cytoplasm] -> ADP [cytoplasm] + Coprostanol [extracellular] + H+ [cytoplasm] + Orthophosphate [cytoplasm]
   Genes: Abcc2

1282. Coprostanol transport via bicarbonate countertransport
   Coprostanol [extracellular] + Bicarbonate [cytoplasm] + 0.0292857 prot_Q8BZU3 [cytoplasm] -> Coprostanol [cytoplasm] + Bicarbonate [extracellular]
   Genes: Slco2b1

1283. Coprostanol ABC bile acid transporter
   ATP [cytoplasm] + Coprostanol [cytoplasm] + H2O [cytoplasm] + 168.807 prot_E9Q236 [cytoplasm] -> ADP [cytoplasm] + Coprostanol [extracellular] + H+ [cytoplasm] + Orthophosphate [cytoplasm]
   Genes: Abcc4

1284. Coprostanol transport via bicarbonate countertransport
   Coprostanol [extracellular] + Bicarbonate [cytoplasm] + 23.9231 prot_Q80WK2 [cytoplasm] -> Coprostanol [cytoplasm] + Bicarbonate [extracellular]
   Genes: Slc51b

1285. Coprostanol transport via bicarbonate countertransport (reversible)
   Coprostanol [cytoplasm] + Bicarbonate [extracellular] + 3.6889 prot_A0A0N4SUN2 [cytoplasm] -> Coprostanol [extracellular] + Bicarbonate [cytoplasm]
   Genes: Slco1b2

1286. Coprostanol transport via bicarbonate countertransport
   Coprostanol [extracellular] + Bicarbonate [cytoplasm] + 4.54407 prot_Q8R000 [cytoplasm] -> Coprostanol [cytoplasm] + Bicarbonate [extracellular]
   Genes: Slc51a

1287. Coprostanol transport via bicarbonate countertransport (reversible)
   Coprostanol [cytoplasm] + Bicarbonate [extracellular] + 0.0292857 prot_Q8BZU3 [cytoplasm] -> Coprostanol [extracellular] + Bicarbonate [cytoplasm]
   Genes: Slco2b1

1288. Deoxycholic acid 3-sulfate transport via bicarbonate countertransport
   Deoxycholic acid 3-sulfate [extracellular] + Bicarbonate [cytoplasm] + 3.6889 prot_A0A0N4SUN2 [cytoplasm] -> Deoxycholic acid 3-sulfate [cytoplasm] + Bicarbonate [extracellular]
   Genes: Slco1b2

1289. Deoxycholic acid 3-sulfate ABC bile acid transporter
   ATP [cytoplasm] + Deoxycholic acid 3-sulfate [cytoplasm] + H2O [cytoplasm] + 2.70501 prot_Q9CVX4 [cytoplasm] -> ADP [cytoplasm] + Deoxycholic acid 3-sulfate [extracellular] + H+ [cytoplasm] + Orthophosphate [cytoplasm]
   Genes: Abcc3

1290. Deoxycholic acid 3-sulfate transport via bicarbonate countertransport
   Deoxycholic acid 3-sulfate [extracellular] + Bicarbonate [cytoplasm] + 0.0292857 prot_Q8BZU3 [cytoplasm] -> Deoxycholic acid 3-sulfate [cytoplasm] + Bicarbonate [extracellular]
   Genes: Slco2b1

1291. Deoxycholic acid 3-sulfate ABC bile acid transporter
   ATP [cytoplasm] + Deoxycholic acid 3-sulfate [cytoplasm] + H2O [cytoplasm] + 89.8106 prot_E9Q236 [cytoplasm] -> ADP [cytoplasm] + Deoxycholic acid 3-sulfate [extracellular] + H+ [cytoplasm] + Orthophosphate [cytoplasm]
   Genes: Abcc4

1292. Deoxycholic acid 3-sulfate ABC bile acid transporter
   ATP [cytoplasm] + Deoxycholic acid 3-sulfate [cytoplasm] + H2O [cytoplasm] + 5.34047 prot_Q9JL42 [cytoplasm] -> ADP [cytoplasm] + Deoxycholic acid 3-sulfate [extracellular] + H+ [cytoplasm] + Orthophosphate [cytoplasm]
   Genes: Abcc2

1293. Deoxycholic acid 3-sulfate ABC bile acid transporter
   ATP [cytoplasm] + Deoxycholic acid 3-sulfate [cytoplasm] + H2O [cytoplasm] + 2.79934 prot_A0A0N4SWA2 [cytoplasm] -> ADP [cytoplasm] + Deoxycholic acid 3-sulfate [extracellular] + H+ [cytoplasm] + Orthophosphate [cytoplasm]
   Genes: Abcg2

1294. Deoxycholic acid 3-sulfate transport via bicarbonate countertransport (reversible)
   Deoxycholic acid 3-sulfate [cytoplasm] + Bicarbonate [extracellular] + 3.6889 prot_A0A0N4SUN2 [cytoplasm] -> Deoxycholic acid 3-sulfate [extracellular] + Bicarbonate [cytoplasm]
   Genes: Slco1b2

1295. Dehydroepiandrosterone sulfate transport via bicarbonate countertransport
   3Beta-Hydroxyandrost-5-En-17-One 3-Sulfate [extracellular] + Bicarbonate [cytoplasm] + 0.0292857 prot_Q8BZU3 [cytoplasm] -> 3Beta-Hydroxyandrost-5-En-17-One 3-Sulfate [cytoplasm] + Bicarbonate [extracellular]
   Genes: Slco2b1

1296. Dhea Transport by ABCa11
   ATP [cytoplasm] + 3Beta-Hydroxyandrost-5-En-17-One 3-Sulfate [cytoplasm] + H2O [cytoplasm] + 62.4551 prot_E9Q236 [cytoplasm] -> ADP [cytoplasm] + 3Beta-Hydroxyandrost-5-En-17-One 3-Sulfate [extracellular] + H+ [cytoplasm] + Orthophosphate [cytoplasm]
   Genes: Abcc4

1297. Dehydroepiandrosterone sulfate transport via bicarbonate countertransport
   3Beta-Hydroxyandrost-5-En-17-One 3-Sulfate [extracellular] + Bicarbonate [cytoplasm] + 219.258 prot_Q99K89 [cytoplasm] -> 3Beta-Hydroxyandrost-5-En-17-One 3-Sulfate [cytoplasm] + Bicarbonate [extracellular]
   Genes: Slco1a5

1298. Dehydroepiandrosterone sulfate transport via bicarbonate countertransport (reversible)
   3Beta-Hydroxyandrost-5-En-17-One 3-Sulfate [cytoplasm] + Bicarbonate [extracellular] + 0.0292857 prot_Q8BZU3 [cytoplasm] -> 3Beta-Hydroxyandrost-5-En-17-One 3-Sulfate [extracellular] + Bicarbonate [cytoplasm]
   Genes: Slco2b1

1299. Dehydroepiandrosterone sulfate transport via bicarbonate countertransport
   3Beta-Hydroxyandrost-5-En-17-One 3-Sulfate [extracellular] + Bicarbonate [cytoplasm] + 3.6889 prot_A0A0N4SUN2 [cytoplasm] -> 3Beta-Hydroxyandrost-5-En-17-One 3-Sulfate [cytoplasm] + Bicarbonate [extracellular]
   Genes: Slco1b2

1300. Dehydroepiandrosterone sulfate transport via bicarbonate countertransport (reversible)
   3Beta-Hydroxyandrost-5-En-17-One 3-Sulfate [cytoplasm] + Bicarbonate [extracellular] + 219.258 prot_Q99K89 [cytoplasm] -> 3Beta-Hydroxyandrost-5-En-17-One 3-Sulfate [extracellular] + Bicarbonate [cytoplasm]
   Genes: Slco1a5

1301. HMR 9623
   2-Oxoglutarate [cytoplasm] + 3Beta-Hydroxyandrost-5-En-17-One 3-Sulfate [extracellular] + 0.0383266 prot_A0A3B2WD85 [cytoplasm] -> 2-Oxoglutarate [extracellular] + 3Beta-Hydroxyandrost-5-En-17-One 3-Sulfate [cytoplasm]
   Genes: Slc22a7

1302. Transport of 2-Hydroxy-Glutarate, Extracellular, Antiport
   2-Hydroxy-Glutarate [cytoplasm] + 2-Oxoglutarate [extracellular] + 1.66344 prot_O88909 [cytoplasm] -> 2-Hydroxy-Glutarate [extracellular] + 2-Oxoglutarate [cytoplasm]
   Genes: Slc22a8

1303. Transport of 2-Hydroxy-Glutarate, Extracellular, Antiport (reversible)
   2-Hydroxy-Glutarate [extracellular] + 2-Oxoglutarate [cytoplasm] + 1.66344 prot_O88909 [cytoplasm] -> 2-Hydroxy-Glutarate [cytoplasm] + 2-Oxoglutarate [extracellular]
   Genes: Slc22a8

1304. Transport of 2-Hydroxy-Glutarate, Extracellular
   2-Hydroxy-Glutarate [cytoplasm] -> 2-Hydroxy-Glutarate [extracellular]

1305. Transport of 2-Oxoadipate by Alpha-Ketoglutarate Antiport
   2-Oxoadipate [cytoplasm] + 2-Oxoglutarate [extracellular] -> 2-Oxoadipate [extracellular] + 2-Oxoglutarate [cytoplasm]

1306. Transport of 2-Oxoadipate by Alpha-Ketoglutarate Antiport (reversible)
   2-Oxoadipate [extracellular] + 2-Oxoglutarate [cytoplasm] -> 2-Oxoadipate [cytoplasm] + 2-Oxoglutarate [extracellular]

1307. Transport of 3-Hydroxy-Glutarate, Extracellular, Antiport
   3-Hydroxy-Glutarate [cytoplasm] + 2-Oxoglutarate [extracellular] + 1.66344 prot_O88909 [cytoplasm] -> 3-Hydroxy-Glutarate [extracellular] + 2-Oxoglutarate [cytoplasm]
   Genes: Slc22a8

1308. Transport of 3-Hydroxy-Glutarate, Extracellular, Antiport (reversible)
   3-Hydroxy-Glutarate [extracellular] + 2-Oxoglutarate [cytoplasm] + 1.66344 prot_O88909 [cytoplasm] -> 3-Hydroxy-Glutarate [cytoplasm] + 2-Oxoglutarate [extracellular]
   Genes: Slc22a8

1309. Transport of 3-Hydroxy-Glutarate, Extracellular
   3-Hydroxy-Glutarate [cytoplasm] -> 3-Hydroxy-Glutarate [extracellular]

1310. AKG transport via sodium symport
   2-Oxoglutarate [extracellular] + 3 Sodium [extracellular] + 41.2044 prot_Q91Y63 [cytoplasm] -> 2-Oxoglutarate [cytoplasm] + 3 Sodium [cytoplasm]
   Genes: Slc13a3

1311. AKG transport via sodium symport (reversible)
   2-Oxoglutarate [cytoplasm] + 3 Sodium [cytoplasm] + 41.2044 prot_Q91Y63 [cytoplasm] -> 2-Oxoglutarate [extracellular] + 3 Sodium [extracellular]
   Genes: Slc13a3

1312. Transport by Oat1/Oat3 into Extracellular Space (reversible)
   5-Hydroxytryptophol [cytoplasm] + 2-Oxoglutarate [extracellular] + 85.4886 prot_Q8VC69 [cytoplasm] -> 5-Hydroxytryptophol [extracellular] + 2-Oxoglutarate [cytoplasm]
   Genes: Slc22a6

1313. Transport by Oat1/Oat3 into Extracellular Space
   5-Hydroxytryptophol [extracellular] + 2-Oxoglutarate [cytoplasm] + 85.4886 prot_Q8VC69 [cytoplasm] -> 5-Hydroxytryptophol [cytoplasm] + 2-Oxoglutarate [extracellular]
   Genes: Slc22a6

1314. Transport by Oat1/Oat3 into Extracellular Space (reversible)
   5-Hydroxytryptophol [cytoplasm] + 2-Oxoglutarate [extracellular] + 1.66344 prot_O88909 [cytoplasm] -> 5-Hydroxytryptophol [extracellular] + 2-Oxoglutarate [cytoplasm]
   Genes: Slc22a8

1315. Transport by Oat1/Oat3 into Extracellular Space
   5-Hydroxytryptophol [extracellular] + 2-Oxoglutarate [cytoplasm] + 1.66344 prot_O88909 [cytoplasm] -> 5-Hydroxytryptophol [cytoplasm] + 2-Oxoglutarate [extracellular]
   Genes: Slc22a8

1316. Folate Transport by Oat1 (reversible)
   2-Oxoglutarate [extracellular] + Folate [cytoplasm] + Sodium [cytoplasm] + 79.5338 prot_Q8VC69 [cytoplasm] -> 2-Oxoglutarate [cytoplasm] + Folate [extracellular] + Sodium [extracellular]
   Genes: Slc22a6

1317. Folate Transport by Oat1
   2-Oxoglutarate [cytoplasm] + Folate [extracellular] + Sodium [extracellular] + 79.5338 prot_Q8VC69 [cytoplasm] -> 2-Oxoglutarate [extracellular] + Folate [cytoplasm] + Sodium [cytoplasm]
   Genes: Slc22a6

1318. Transport of Glutarate, Extracellular, Antiport
   2-Oxoglutarate [extracellular] + Glutarate [cytoplasm] + 1.66344 prot_O88909 [cytoplasm] -> 2-Oxoglutarate [cytoplasm] + Glutarate [extracellular]
   Genes: Slc22a8

1319. Transport of Glutarate, Extracellular, Antiport (reversible)
   2-Oxoglutarate [cytoplasm] + Glutarate [extracellular] + 1.66344 prot_O88909 [cytoplasm] -> 2-Oxoglutarate [extracellular] + Glutarate [cytoplasm]
   Genes: Slc22a8

1320. Transport of Homovanillate by Oat3
   2-Oxoglutarate [extracellular] + Homovanillate [cytoplasm] + 0.33032 prot_O88909 [cytoplasm] -> 2-Oxoglutarate [cytoplasm] + Homovanillate [extracellular]
   Genes: Slc22a8

1321. HMR 9624
   2-Oxoglutarate [cytoplasm] + Estrone 3-Sulfate [extracellular] + 0.0383266 prot_A0A3B2WD85 [cytoplasm] -> 2-Oxoglutarate [extracellular] + Estrone 3-Sulfate [cytoplasm]
   Genes: Slc22a7

1322. Transport of Kynurenic Acid (reversible)
   2-Oxoglutarate [extracellular] + Kynurenic Acid [cytoplasm] + 29.9018 prot_Q8VC69 [cytoplasm] -> 2-Oxoglutarate [cytoplasm] + Kynurenic Acid [extracellular]
   Genes: Slc22a6

1323. Transport of Homovanillate by Oat3 (reversible)
   2-Oxoglutarate [cytoplasm] + Homovanillate [extracellular] + 0.33032 prot_O88909 [cytoplasm] -> 2-Oxoglutarate [extracellular] + Homovanillate [cytoplasm]
   Genes: Slc22a8

1324. Transport of Kynurenic Acid (reversible)
   2-Oxoglutarate [extracellular] + Kynurenic Acid [cytoplasm] + 1.66344 prot_O88909 [cytoplasm] -> 2-Oxoglutarate [cytoplasm] + Kynurenic Acid [extracellular]
   Genes: Slc22a8

1325. Transport of Kynurenic Acid
   2-Oxoglutarate [cytoplasm] + Kynurenic Acid [extracellular] + 29.9018 prot_Q8VC69 [cytoplasm] -> 2-Oxoglutarate [extracellular] + Kynurenic Acid [cytoplasm]
   Genes: Slc22a6

1326. TCDB:2.A.29.2.4 TCDB:2.A.29.16.1
   2-Oxoglutarate [extracellular] + Sodium [extracellular] + 0.128214 prot_Q80XJ6 [cytoplasm] -> 2-Oxoglutarate [cytoplasm] + Sodium [cytoplasm]
   Genes: Slc25a19

1327. Transport of Kynurenic Acid
   2-Oxoglutarate [cytoplasm] + Kynurenic Acid [extracellular] + 1.66344 prot_O88909 [cytoplasm] -> 2-Oxoglutarate [extracellular] + Kynurenic Acid [cytoplasm]
   Genes: Slc22a8

1328. TCDB:2.A.29.2.4 TCDB:2.A.29.16.1
   2-Oxoglutarate [extracellular] + Sodium [extracellular] + 17.2077 prot_B6CI26 [cytoplasm] -> 2-Oxoglutarate [cytoplasm] + Sodium [cytoplasm]
   Genes: Slc25a21

1329. Major Facilitator(MFS) TCDB:2.A.1.13.1
   2-Oxoglutarate [cytoplasm] + 0.691672 prot_P53986 [cytoplasm] + Pyruvate [extracellular] -> 2-Oxoglutarate [extracellular] + Pyruvate [cytoplasm]
   Genes: Slc16a1

1330. Major Facilitator(MFS) TCDB:2.A.1.13.1 (reversible)
   2-Oxoglutarate [extracellular] + 0.691672 prot_P53986 [cytoplasm] + Pyruvate [cytoplasm] -> 2-Oxoglutarate [cytoplasm] + Pyruvate [extracellular]
   Genes: Slc16a1

1331. Major Facilitator(MFS) TCDB:2.A.1.13.1 (reversible)
   Acetate [extracellular] + 2-Oxoglutarate [cytoplasm] + 0.920259 prot_P53986 [cytoplasm] -> Acetate [cytoplasm] + 2-Oxoglutarate [extracellular]
   Genes: Slc16a1

1332. Acetate reversible transport via proton symport (reversible)
   Acetate [cytoplasm] + H+ [cytoplasm] -> Acetate [extracellular] + H+ [extracellular]

1333. Acetate reversible transport via proton symport
   Acetate [extracellular] + H+ [extracellular] -> Acetate [cytoplasm] + H+ [cytoplasm]

1334. Major Facilitator(MFS) TCDB:2.A.1.13.1 (reversible)
   Acetate [cytoplasm] + Acetoacetate [extracellular] + 1.04803 prot_P53986 [cytoplasm] -> Acetate [extracellular] + Acetoacetate [cytoplasm]
   Genes: Slc16a1

1335. Active transport
   Acetate [extracellular] + Sodium [extracellular] -> Acetate [cytoplasm] + Sodium [cytoplasm]

1336. Major Facilitator(MFS) TCDB:2.A.1.13.1 (reversible)
   2-Hydroxybutyrate [extracellular] + Acetate [cytoplasm] + 1.04803 prot_P53986 [cytoplasm] -> 2-Hydroxybutyrate [cytoplasm] + Acetate [extracellular]
   Genes: Slc16a1

1337. 2 hydroxybutyrate cotransport with proton (reversible)
   2-Hydroxybutyrate [cytoplasm] + H+ [cytoplasm] + 2.62292 prot_Q3TMA0 [cytoplasm] -> 2-Hydroxybutyrate [extracellular] + H+ [extracellular]
   Genes: Slc16a3

1338. 2 hydroxybutyrate cotransport with proton
   2-Hydroxybutyrate [extracellular] + H+ [extracellular] + 2.62292 prot_Q3TMA0 [cytoplasm] -> 2-Hydroxybutyrate [cytoplasm] + H+ [cytoplasm]
   Genes: Slc16a3

1339. 2 hydroxybutyrate cotransport with proton (reversible)
   2-Hydroxybutyrate [cytoplasm] + H+ [cytoplasm] + 2.42579 prot_O70451 [cytoplasm] -> 2-Hydroxybutyrate [extracellular] + H+ [extracellular]
   Genes: Slc16a7

1340. 2 hydroxybutyrate cotransport with proton
   2-Hydroxybutyrate [extracellular] + H+ [extracellular] + 2.42579 prot_O70451 [cytoplasm] -> 2-Hydroxybutyrate [cytoplasm] + H+ [cytoplasm]
   Genes: Slc16a7

1341. 2 hydroxybutyrate cotransport with proton (reversible)
   2-Hydroxybutyrate [cytoplasm] + H+ [cytoplasm] + 1.55007 prot_P53986 [cytoplasm] -> 2-Hydroxybutyrate [extracellular] + H+ [extracellular]
   Genes: Slc16a1

1342. 2 hydroxybutyrate cotransport with proton
   2-Hydroxybutyrate [extracellular] + H+ [extracellular] + 1.55007 prot_P53986 [cytoplasm] -> 2-Hydroxybutyrate [cytoplasm] + H+ [cytoplasm]
   Genes: Slc16a1

1343. Major Facilitator(MFS) TCDB:2.A.1.13.1 (reversible)
   2-Hydroxybutyrate [cytoplasm] + Acetoacetate [extracellular] + 1.16513 prot_P53986 [cytoplasm] -> 2-Hydroxybutyrate [extracellular] + Acetoacetate [cytoplasm]
   Genes: Slc16a1

1344. Major Facilitator(MFS) TCDB:2.A.1.13.1
   2-Hydroxybutyrate [extracellular] + Acetoacetate [cytoplasm] + 1.16513 prot_P53986 [cytoplasm] -> 2-Hydroxybutyrate [cytoplasm] + Acetoacetate [extracellular]
   Genes: Slc16a1

1345. Major Facilitator(MFS) TCDB:2.A.1.13.1
   2-Hydroxybutyrate [cytoplasm] + 0.691672 prot_P53986 [cytoplasm] + Pyruvate [extracellular] -> 2-Hydroxybutyrate [extracellular] + Pyruvate [cytoplasm]
   Genes: Slc16a1

1346. Major Facilitator(MFS) TCDB:2.A.1.13.1 (reversible)
   2-Hydroxybutyrate [extracellular] + 0.691672 prot_P53986 [cytoplasm] + Pyruvate [cytoplasm] -> 2-Hydroxybutyrate [cytoplasm] + Pyruvate [extracellular]
   Genes: Slc16a1

1347. Major Facilitator(MFS) TCDB:2.A.1.13.1
   2-Hydroxybutyrate [cytoplasm] + Acetate [extracellular] + 1.04803 prot_P53986 [cytoplasm] -> 2-Hydroxybutyrate [extracellular] + Acetate [cytoplasm]
   Genes: Slc16a1

1348. Major Facilitator(MFS) TCDB:2.A.1.13.1 (reversible)
   2-Hydroxybutyrate [extracellular] + Formate [cytoplasm] + 1.55007 prot_P53986 [cytoplasm] -> 2-Hydroxybutyrate [cytoplasm] + Formate [extracellular]
   Genes: Slc16a1

1349. Major Facilitator(MFS) TCDB:2.A.1.13.1
   2-Hydroxybutyrate [cytoplasm] + Formate [extracellular] + 1.55007 prot_P53986 [cytoplasm] -> 2-Hydroxybutyrate [extracellular] + Formate [cytoplasm]
   Genes: Slc16a1

1350. Major Facilitator(MFS) TCDB:2.A.1.13.1 (reversible)
   2-Hydroxybutyrate [extracellular] + Propionate [cytoplasm] + 1.55007 prot_P53986 [cytoplasm] -> 2-Hydroxybutyrate [cytoplasm] + Propionate [extracellular]
   Genes: Slc16a1

1351. Major Facilitator(MFS) TCDB:2.A.1.13.1
   2-Hydroxybutyrate [cytoplasm] + Propionate [extracellular] + 1.55007 prot_P53986 [cytoplasm] -> 2-Hydroxybutyrate [extracellular] + Propionate [cytoplasm]
   Genes: Slc16a1

1352. Major Facilitator(MFS) TCDB:2.A.1.13.1 (reversible)
   2-Hydroxybutyrate [extracellular] + (S)-Lactate [cytoplasm] + 1.55007 prot_P53986 [cytoplasm] -> 2-Hydroxybutyrate [cytoplasm] + (S)-Lactate [extracellular]
   Genes: Slc16a1

1353. Major Facilitator(MFS) TCDB:2.A.1.13.1
   2-Hydroxybutyrate [cytoplasm] + (S)-Lactate [extracellular] + 1.55007 prot_P53986 [cytoplasm] -> 2-Hydroxybutyrate [extracellular] + (S)-Lactate [cytoplasm]
   Genes: Slc16a1

1354. Major Facilitator(MFS) TCDB:2.A.1.13.1 (reversible)
   2-Hydroxybutyrate [extracellular] + Butyrate [cytoplasm] + 1.55007 prot_P53986 [cytoplasm] -> 2-Hydroxybutyrate [cytoplasm] + Butyrate [extracellular]
   Genes: Slc16a1

1355. Major Facilitator(MFS) TCDB:2.A.1.13.1
   2-Hydroxybutyrate [cytoplasm] + Butyrate [extracellular] + 1.55007 prot_P53986 [cytoplasm] -> 2-Hydroxybutyrate [extracellular] + Butyrate [cytoplasm]
   Genes: Slc16a1

Subsystem: Transport, extracellular